Propanoate metabolism in Acinetobacter baumannii strain 470.3349
Subsystem of iCN718 strain model 470.3349, a genome-scale metabolic model of Acinetobacter baumannii strain 470.3349. It holds 10 reactions and 23 genes.

reaction | equation | compartment | EC | gene rule | PMID
3-Hydroxypropionyl-CoA hydro-lyase | 3-Hydroxypropionyl-CoA <=> H2O + Propenoyl-CoA | cytosol | 4.2.1.116, 4.2.1.17 | ABAYE0482 or ABAYE0915 or ABAYE2065 or ABAYE2290 or ABAYE2304 or ABAYE2311 or ABAYE2369 or ABAYE2370 or ABAYE2852 or ABAYE3186 or ABAYE3763 or ABAYE3764 or ABAYE3470 | -
PPDH | Flavin adenine dinucleotide oxidized + Propanoyl-CoA <=> Flavin adenine dinucleotide reduced + Propenoyl-CoA | cytosol | - | ABAYE1296 or ABAYE3768 | -
FACT | 2-Oxobutanoate + Coenzyme A <=> Formate + 2 Propanoyl-CoA | cytosol | - | - | -
Phosphate acetyltransferase | Phosphate + Propanoyl-CoA <=> Coenzyme A + Propanoyl phosphate | cytosol | 2.3.1.222, 2.3.1.8 | ABAYE1138 or ABAYE3283 | -
Propionate kinase | ADP C10H12N5O10P2 + Propanoyl phosphate <=> ATP C10H12N5O13P3 + Propionate (n-C3:0) | cytosol | 2.7.2.15 | ABAYE3282 | -
APAT_1 | ATP C10H12N5O13P3 + Propionate (n-C3:0) <=> Propionyladenylate + Diphosphate | cytosol | - | ABAYE0179 or ABAYE1413 or ABAYE3766 | -
PACPT_1 | Coenzyme A + Propionyladenylate <=> AMP C10H12N5O7P + H+ + Propanoyl-CoA | cytosol | - | ABAYE0179 or ABAYE1413 or ABAYE3766 | -
2-methylcitrate synthase | H2O + Oxaloacetate + Propanoyl-CoA => 2-Methylcitrate + Coenzyme A + H+ | cytosol | 2.3.3.5 | ABAYE3792 | -
Propionyl-CoA carboxylase | ATP C10H12N5O13P3 + Bicarbonate + Propanoyl-CoA <=> ADP C10H12N5O10P2 + H+ + (S)-Methylmalonyl-CoA + Phosphate | cytosol | 6.4.1.3 | ABAYE0480 | -
(S)-Methylmalonate semialdehyde:NAD+ oxidoreductase (CoA-propanoylating) | Coenzyme A + (S)-Methylmalonate semialdehyde + Nicotinamide adenine dinucleotide => CO2 + Nicotinamide adenine dinucleotide - reduced + Propanoyl-CoA | cytosol | 1.2.1.27 | ABAYE1296 or ABAYE3768 | -

Genes: ABAYE0482, ABAYE0915, ABAYE2065, ABAYE2290, ABAYE2304, ABAYE2311, ABAYE2369, ABAYE2370, ABAYE2852, ABAYE3186, ABAYE3763, ABAYE3764, ABAYE3470, ABAYE3282, ABAYE1138, ABAYE3283, ABAYE3792, ABAYE0480, ABAYE1296, ABAYE3768, ABAYE0179, ABAYE1413, ABAYE3766